One subsystem of MegaModel for ASV00170 from 3 GCFs (ModelSEED/ProjectNotebooks), a genome-scale metabolic model of an organism or community that the file does not name: 9 reactions and 2 genes.
The model file names no subsystems; reactions are grouped by the subsystem or pathway that their identifiers have in BiGG, VMH, KEGG or MetaCyc, so a group may be only a fragment of its pathway.

1. 3-hydroxyisobutyryl-CoA hydrolase, EC 3.1.2.4
   (S)-3-Hydroxyisobutyryl-CoA + H2O => 3-hydroxy-2-methylpropanoate + CoA + H+  (cytosol)

2. 3-hydroxyisobutyrate dehydrogenase, EC 1.1.1.31
   3-hydroxy-2-methylpropanoate + NAD+ => (S)-Methylmalonate semialdehyde + H+ + NADH  (cytosol)

3. acyl-CoA dehydrogenase (Isobutiryl-CoA), EC 1.3.8.1
   2 isobutyryl-CoA(4-) + O2 => 2 2-Methylprop-2-enoyl-CoA + 2 H2O  (cytosol)
   Genes: Paraclostridium_bifermentans_WYM__.RAST.CDS.2039

4. Leucine oxidation by gut bacteria
   2 H2O + 3 L-leucine => CO2 + 2 Isocaproate + Isovalerate, 3-Methylbutanoate + 3 Ammonium  (cytosol)

5. L-leucine:NAD+ oxidoreductase(deaminating), EC 1.4.1.9
   H2O + L-leucine + NAD+ <=> 4-methyl-2-oxopentanoate + H+ + NADH + Ammonium  (cytosol)

6. ile-L[c]:nad[c]+ oxidoreductase(deaminating), EC 1.4.1.9
   H2O + L-isoleucine + NAD+ <=> 3-methyl-2-oxopentanoate + H+ + NADH + Ammonium  (cytosol)

7. L-Threonine Deaminase, EC 4.3.1.19
   L-threonine => 2-Oxobutanoate + Ammonium  (cytosol)
   Genes: Paraclostridium_bifermentans_WYM__.RAST.CDS.1607

8. Valine oxidation by gut bacteria
   5 L-valine + 4 H2O => CO2 + H+ + 6 Isobutyrate, 2-Methylpropanoate + 5 Ammonium  (cytosol)

9. Valine Transaminase, EC 2.6.1.42, 2.6.1.6
   2-Oxoglutarate + L-valine <=> 3-methyl-2-oxobutanoate + L-glutamate  (cytosol)

Genes: Paraclostridium_bifermentans_WYM__.RAST.CDS.2039, Paraclostridium_bifermentans_WYM__.RAST.CDS.1607

Subsystem: Valine, leucine, and isoleucine metabolism